1249656.3 (emmamglass/Bacterial_Pathogens_GENRE_Database): Vitamin B6 metabolism
Organism: Ehrlichia chaffeensis str. Wakulla
10 reactions and 5 genes.
The model file names no subsystems; reactions are grouped by the subsystem or pathway that their identifiers have in BiGG, VMH, KEGG or MetaCyc, so a group may be only a fragment of its pathway.
Identifiers like rhj:HZY79_12550 are KEGG genes, often of other species, which seem to stand in for this genome's matching genes.

reaction | equation | compartment | EC | gene rule | PMID
rxn03951_c: NAD-dependent threonine 4-phosphate dehydrogenase | 4-(Phosphonooxy)-threonine + NAD ⇌ 2-Amino-3-oxo-4-phosphonooxybutyrate + NADH + H+ | cytosol | 1.1.1.262 | rhj:HZY79_12550 | -
rxn05116_c: rxn05116 | H+ + 2-Amino-3-oxo-4-phosphonooxybutyrate → CO2 + 3-Amino-2-oxopropyl phosphate | cytosol | - | rhj:HZY79_12550 | -
rxn04070_c: pyridoxine 5'-phosphate synthase | 3-Amino-2-oxopropyl phosphate + 1-deoxy-D-xylulose5-phosphate → Phosphate + Pyridoxine phosphate + 2 H2O + H+ | cytosol | 2.6.99.2 | top:TOPB45_1438 or ech:ECH_0805 | -
rxn38693_c: 1.4.3.5 (Plastidal) | O2 + Pyridoxine phosphate → Pyridoxal phosphate + H2O2 | cytosol | 1.4.3.5 | ech:ECH_0931 | -
rxn00124_c: ATP:pyridoxal 5'-phosphotransferase | ATP + Pyridoxal ⇌ ADP + Pyridoxal phosphate + H+ | cytosol | 2.7.1.35 | - | -
rxn03446_c: O-Phospho-4-hydroxy-L-threonine phospho-lyase (adding water) | H2O + 4-(Phosphonooxy)-threonine → 4-Hydroxy-L-threonine + Phosphate | cytosol | 4.2.3.1 | cff:CFF8240_1082 | -
rxn31960_c: 1.4.3.5 (Plastidal) | Pyridoxamine phosphate + H2O + O2 → NH3 + Pyridoxal phosphate + H2O2 | cytosol | 1.4.3.5 | ech:ECH_0931 | -
rxn01252_c: Pyridoxine:oxygen oxidoreductase (deaminating) | Pyridoxol + O2 → Pyridoxal + H2O2 | cytosol | 1.1.3.12, 1.4.3.5 | ech:ECH_0931 | -
rxn01249_c: Pyridoxine:NADP+ 4-oxidoreductase | Pyridoxol + NADP ⇌ NADPH + H+ + Pyridoxal | cytosol | 1.1.1.65 | - | -
rxn01251_c: Pyridoxamine:oxygen oxidoreductase (deaminating) | PM + H2O + O2 → NH3 + H2O2 + Pyridoxal | cytosol | 1.4.3.5 | ech:ECH_0931 | -

Genes: top:TOPB45_1438, ech:ECH_0805, rhj:HZY79_12550, cff:CFF8240_1082, ech:ECH_0931